One subsystem of Pseudomonas_putida_OUS82_RAST_fbamodel_SEED_model (opencobra/COBRA.papers), a genome-scale metabolic model of Pseudomonas putida OUS82: 12 reactions and 7 genes.
The model file names no subsystems; reactions are grouped by the subsystem or pathway that their identifiers have in BiGG, VMH, KEGG or MetaCyc, so a group may be only a fragment of its pathway.

reaction | equation | compartment | EC | gene rule | PMID
dimethyallyl diphosphate:NADP+ oxidoreductase | NADPH + H+ + 1-Hydroxy-2-methyl-2-butenyl 4-diphosphate -> H2O + NADP + DMAPP | cytosol_0 | 1.17.1.2 | Pseudomonas_putida_OUS82.RAST.CDS.5759 | -
Dimethylallyl-diphosphate:isopentenyl-diphosphate | Isopentenyldiphosphate + DMAPP -> PPi + H+ + Geranyldiphosphate | cytosol_0 | 2.5.1.1 | Pseudomonas_putida_OUS82.RAST.CDS.2330 | -
Geranyl-diphosphate:isopentenyl-diphosphate geranyltrans-transferase | Isopentenyldiphosphate + Geranyldiphosphate -> PPi + H+ + Farnesyldiphosphate | cytosol_0 | 2.5.1.10 | Pseudomonas_putida_OUS82.RAST.CDS.2330 | -
Undecaprenyl diphosphate synthase | 8 Isopentenyldiphosphate + Farnesyldiphosphate -> 8 PPi + 8 H+ + Bactoprenyl diphosphate | cytosol_0 | 2.5.1.31 | Pseudomonas_putida_OUS82.RAST.CDS.3188 | -
2E 6E farnesyl diphosphate isopentenyl diphosphate farnesyltranstransferase adding 3 isopentenyl units | Farnesyldiphosphate + 3 Isopentenyldiphosphate -> 3 H+ + 3 PPi + all-trans-Hexaprenyl diphosphate | cytosol_0 | 2.5.1.83 | unknown gene | -
1-Deoxy-D-xylulose-5-phosphate isomeroreductase | NADP + 2-C-methyl-D-erythritol4-phosphate <-> NADPH + H+ + 1-deoxy-D-xylulose5-phosphate | cytosol_0 | 1.1.1.267 | Pseudomonas_putida_OUS82.RAST.CDS.3190 | -
1-hydroxy-2-methyl-2-(E)-butenyl 4-diphosphate reductase (dmpp) | NADH + H+ + 1-Hydroxy-2-methyl-2-butenyl 4-diphosphate -> H2O + NAD + DMAPP | cytosol_0 | 1.17.1.2 | Pseudomonas_putida_OUS82.RAST.CDS.5759 | -
isopentenyl diphosphate NAD plus oxidoreductase | NADH + H+ + 1-Hydroxy-2-methyl-2-butenyl 4-diphosphate -> H2O + NAD + Isopentenyldiphosphate | cytosol_0 | 1.17.1.2 | Pseudomonas_putida_OUS82.RAST.CDS.5759 | -
CTP: 2-C-Methyl-D-erythritol 4-phosphate cytidylyltransferase | CTP + 2-C-methyl-D-erythritol4-phosphate -> PPi + 4--cytidine5-diphospho-2-C-methyl-D-erythritol | cytosol_0 | 2.7.7.60 | Pseudomonas_putida_OUS82.RAST.CDS.3206 | -
ATP 4 Cytidine 5 diphospho 2 C methyl D erythritol 2 phosphotransferase | ATP + 4--cytidine5-diphospho-2-C-methyl-D-erythritol -> ADP + H+ + 2-phospho-4--cytidine5-diphospho-2-C-methyl-D-erythritol | cytosol_0 | 2.7.1.148 | Pseudomonas_putida_OUS82.RAST.CDS.2938 | -
2 Phospho 4 cytidine 5 diphospho 2 C methyl D erythritol CMP lyase cyclizing | 2-phospho-4--cytidine5-diphospho-2-C-methyl-D-erythritol <-> CMP + 2-C-methyl-D-erythritol2-4-cyclodiphosphate | cytosol_0 | 4.6.1.12 | Pseudomonas_putida_OUS82.RAST.CDS.3210 | -
isopentenyl-diphosphate:NAD(P)+ oxidoreductase | NADPH + H+ + 1-Hydroxy-2-methyl-2-butenyl 4-diphosphate -> H2O + NADP + Isopentenyldiphosphate | cytosol_0 | 1.17.1.2 | Pseudomonas_putida_OUS82.RAST.CDS.5759 | -

Subsystem: Terpenoid backbone biosynthesis